One subsystem of SRR9220362.asm1 (Gibbons-Lab/2021_microbiome_course_data), a genome-scale metabolic model of an organism or community that the file does not name: 78 reactions and 1 gene.
The model file names no subsystems; reactions are grouped by the subsystem or pathway that their identifiers have in BiGG, VMH, KEGG or MetaCyc, so a group may be only a fragment of its pathway.

reaction | equation | compartment | EC | gene rule | PMID
3AMP transport via diffusion (extracellular to periplasm) | 3 AMP [extracellular space] <=> 3 AMP [periplasm] | several | - | - | -
3CMP transport via diffusion (extracellular to periplasm) | 3 CMP [extracellular space] <=> 3 CMP [periplasm] | several | - | - | -
3GMP transport via diffusion (extracellular to periplasm) | Guanosine 3 phosphate [extracellular space] <=> Guanosine 3 phosphate [periplasm] | several | - | - | -
3UMP transport via diffusion (extracellular to periplasm) | 3 UMP [extracellular space] <=> 3 UMP [periplasm] | several | - | - | -
5-Dehydro-D-gluconate transport via diffusion (extracellular to periplasm) | 5-Dehydro-D-gluconate [extracellular space] <=> 5-Dehydro-D-gluconate [periplasm] | several | - | - | -
4-aminobutyrate transport via diffusion (extracellular to periplasm) | 4-Aminobutanoate [extracellular space] <=> 4-Aminobutanoate [periplasm] | several | - | - | -
N-Acetyl-D-glucosamine transport via diffusion (extracellular to periplasm) | N-Acetyl-D-glucosamine [extracellular space] <=> N-Acetyl-D-glucosamine [periplasm] | several | - | - | -
Adenine transport via diffusion (extracellular to periplasm) | Adenine [extracellular space] <=> Adenine [periplasm] | several | - | - | -
Alpha-ketoglutarate transport via diffusion (extracellular to periplasm) | 2-Oxoglutarate [extracellular space] <=> 2-Oxoglutarate [periplasm] | several | - | - | -
D-alanyl-D-alanine (DalaDala) transport via diffusion (extracellular to periplasm) | D-Alanyl-D-alanine [extracellular space] <=> D-Alanyl-D-alanine [periplasm] | several | - | - | -
L-alanine transport via diffusion (extracellular to periplasm) | L-Alanine [extracellular space] <=> L-Alanine [periplasm] | several | - | - | -
GlcNAc-anhMurNAc transport via diffusion (extracellular to periplasm) | N-Acetyl-D-glucosamine(anhydrous)N-Acetylmuramic acid [extracellular space] <=> N-Acetyl-D-glucosamine(anhydrous)N-Acetylmuramic acid [periplasm] | several | - | - | -
L-arginine transport via diffusion (extracellular to periplasm) | L-Arginine [extracellular space] <=> L-Arginine [periplasm] | several | - | - | -
L-aspartate transport via diffusion (extracellular to periplasm) | L-Aspartate [extracellular space] <=> L-Aspartate [periplasm] | several | - | - | -
Beta-alanine transport via diffusion (extracellular to periplasm) | Beta-Alanine [extracellular space] <=> Beta-Alanine [periplasm] | several | - | - | -
Cadmium (Cd+2) transport via diffusion (extracellular to periplasm) | Cadmium [extracellular space] <=> Cadmium [periplasm] | several | - | - | -
Choline transport via diffusion (extracellular to periplasm) | Choline [extracellular space] <=> Choline [periplasm] | several | - | - | -
Chitobiose transport via diffusion (extracellular to periplasm) | N,N'-diacetylchitobiose [extracellular space] <=> N,N'-diacetylchitobiose [periplasm] | several | - | - | -
Citrate transport via diffusion (extracellular to periplasm) | Citrate [extracellular space] <=> Citrate [periplasm] | several | - | - | -
Cellobiose transport transport via diffusion extracellular to periplasm | Cellobiose [extracellular space] <=> Cellobiose [periplasm] | several | - | - | -
Chloride (Cl-1) transport via diffusion (extracellular to periplasm) | Chloride [extracellular space] <=> Chloride [periplasm] | several | - | - | -
Chloramphenicol transport via diffusion (extracellular to periplasm) | Chloramphenicol [extracellular space] <=> Chloramphenicol [periplasm] | several | - | - | -
CO2 transport via diffusion (extracellular to periplasm) | CO2 [extracellular space] <=> CO2 [periplasm] | several | - | none (spontaneous) | -
L-carnitine transport via diffusion (extracellular to periplasm) | L-Carnitine [extracellular space] <=> L-Carnitine [periplasm] | several | - | - | -
Decanoate transport via diffusion (extracellular to periplasm) | Decanoate (n-C10:0) [extracellular space] <=> Decanoate (n-C10:0) [periplasm] | several | - | - | -
D-serine transport via diffusion (extracellular to periplasm) | D-Serine [extracellular space] <=> D-Serine [periplasm] | several | - | - | -
Ethanolamine transport via diffusion (extracellular) | Ethanolamine [extracellular space] <=> Ethanolamine [periplasm] | several | - | - | -
Iron (II) transport via diffusion (extracellular to periplasm) | Fe2+ [extracellular space] <=> Fe2+ [periplasm] | several | - | - | -
Iron (III) transport via diffusion (extracellular to periplasm) | Iron (Fe3+) [extracellular space] <=> Iron (Fe3+) [periplasm] | several | - | - | -
D-glucose 1-phosphate transport via diffusion | D-Glucose 1-phosphate [extracellular space] <=> D-Glucose 1-phosphate [periplasm] | several | - | - | -
Glycero-3-phosphocholine transport via diffusion (extracellular to periplasm) | Sn-Glycero-3-phosphocholine [extracellular space] <=> Sn-Glycero-3-phosphocholine [periplasm] | several | - | - | -
Glycero-3-phosphoethanolamine transport via diffusion (extracellular to periplasm) | Sn-Glycero-3-phosphoethanolamine [extracellular space] <=> Sn-Glycero-3-phosphoethanolamine [periplasm] | several | - | - | -
Glycero-3-phospho-1-inositol transport via diffusion (extracellular to periplasm) | Sn-Glycero-3-phospho-1-inositol [extracellular space] <=> Sn-Glycero-3-phospho-1-inositol [periplasm] | several | - | - | -
D-gluconate transport via diffusion (extracellular to periplasm) | D-Gluconate [extracellular space] <=> D-Gluconate [periplasm] | several | - | - | -
L-glutamine transport via diffusion (extracellular to periplasm) | L-Glutamine [extracellular space] <=> L-Glutamine [periplasm] | several | - | - | -
Glycine betaine transport via diffusion (extracellular to periplasm) | Glycine betaine [extracellular space] <=> Glycine betaine [periplasm] | several | - | - | -
Glycerol-2-phosphate transport via diffusion (extracellular to periplasm) | Glycerol 2-phosphate [extracellular space] <=> Glycerol 2-phosphate [periplasm] | several | - | - | -
H2O transport via diffusion (extracellular to periplasm) | H2O [extracellular space] <=> H2O [periplasm] | several | - | none (spontaneous) | -
L-histidine transport via diffusion (extracellular to periplasm) | L-Histidine [extracellular space] <=> L-Histidine [periplasm] | several | - | - | -
Hexanoate transport via diffusion (extracellular to periplasm) | Hexanoate (n-C6:0) [extracellular space] <=> Hexanoate (n-C6:0) [periplasm] | several | - | - | -
L-idonate transport via diffusion (extracellular to periplasm) | L-Idonate [extracellular space] <=> L-Idonate [periplasm] | several | - | - | -
L-alanyl-L-glutamate transport via diffusion (extracellular to periplasm) | L-alanine-L-glutamate [extracellular space] <=> L-alanine-L-glutamate [periplasm] | several | - | - | -
L-leucine transport via diffusion (extracellular to periplasm) | L-Leucine [extracellular space] <=> L-Leucine [periplasm] | several | - | - | -
L-lysine transport via diffusion (extracellular to periplasm) | L-Lysine [extracellular space] <=> L-Lysine [periplasm] | several | - | - | -
D-mannose transport via diffusion (extracellular to periplasm) | D-Mannose [extracellular space] <=> D-Mannose [periplasm] | several | - | - | -
Methanol transport via diffusion (extracellular to periplasm) | Methanol [extracellular space] <=> Methanol [periplasm] | several | - | none (spontaneous) | -
D-methionine transport via diffusion (extracellular to periplasm) | D-Methionine [extracellular space] <=> D-Methionine [periplasm] | several | - | - | -
L-methionine transport via diffusion (extracellular to periplasm) | L-Methionine [extracellular space] <=> L-Methionine [periplasm] | several | - | - | -
Magnesium (Mg+2) transport via diffusion (extracellular to periplasm) | Magnesium [extracellular space] <=> Magnesium [periplasm] | several | - | - | -
S-methyl-L-methionine transport via diffusion (extracellular to periplasm) | S-Methyl-L-methionine [extracellular space] <=> S-Methyl-L-methionine [periplasm] | several | - | - | -
Ammonia transport via diffusion (extracellular to periplasm) | Ammonium [extracellular space] <=> Ammonium [periplasm] | several | - | none (spontaneous) | -
NMN transport via diffusion (extracellular to periplasm) | NMN [extracellular space] <=> NMN [periplasm] | several | - | - | -
Nitrite transport via diffusion (extracellular to periplasm) | Nitrite [extracellular space] <=> Nitrite [periplasm] | several | - | - | -
Nitrate transport via diffusion (extracellular to periplasm) | Nitrate [extracellular space] <=> Nitrate [periplasm] | several | - | - | -
Oxygen transport via diffusion (extracellular to periplasm) | O2 [extracellular space] <=> O2 [periplasm] | several | - | none (spontaneous) | -
Octanoate transport via diffusion (extracellular to periplasm) | Octanoate (n-C8:0) [extracellular space] <=> Octanoate (n-C8:0) [periplasm] | several | - | - | -
Ornithine transport via diffusion (extracellular to periplasm) | Ornithine [extracellular space] <=> Ornithine [periplasm] | several | - | - | -
Phenethylacetaldehyde transport via diffusion (extracellular to periplasm) | Phenylacetaldehyde [extracellular space] <=> Phenylacetaldehyde [periplasm] | several | - | - | -
Phenethylamine transport via diffusion (extracellular to periplasm) | Phenethylamine [extracellular space] <=> Phenethylamine [periplasm] | several | - | - | -
Propionate transport via diffusion | Propionate (n-C3:0) [extracellular space] <=> Propionate (n-C3:0) [periplasm] | several | - | - | -
L-proline transport via diffusion (extracellular to periplasm) | L-Proline [extracellular space] <=> L-Proline [periplasm] | several | - | - | -
Phospho-L-serine transport via diffusion (extracellular to periplasm) | O-Phospho-L-serine [extracellular space] <=> O-Phospho-L-serine [periplasm] | several | - | - | -
Ribose 5-phosphate transport via diffusion (extracellular to periplasm) | Alpha-D-Ribose 5-phosphate [extracellular space] <=> Alpha-D-Ribose 5-phosphate [periplasm] | several | - | - | -
Raffinose transport transport via diffusion extracellular to periplasm | Raffinose [extracellular space] <=> Raffinose [periplasm] | several | - | - | -
Selenate transport via diffusion (extracellular to periplasm) | Selenate [extracellular space] <=> Selenate [periplasm] | several | - | - | -
Shikimate transport via diffusion (extracellular to periplasm) | Shikimate [extracellular space] <=> Shikimate [periplasm] | several | - | - | -
Selenite transport via diffusion (extracellular to periplasm) | Selenite [extracellular space] <=> Selenite [periplasm] | several | - | - | -
Sulfate transport via diffusion (extracellular to periplasm) | Sulfate [extracellular space] <=> Sulfate [periplasm] | several | - | - | -
Sucrose transport transport via diffusion (extracellular to periplasm) | Sucrose [extracellular space] <=> Sucrose [periplasm] | several | - | - | -
Sucrose transport via permease | Sucrose [periplasm] => Sucrose [cytosol] | several | - | k141_8_187 | -
Phospho-L-threonine transport via diffusion (extracellular to periplasm) | L-Threonine O-3-phosphate [extracellular space] <=> L-Threonine O-3-phosphate [periplasm] | several | - | - | -
Trehalose transport via diffusion (extracellular to periplasm) | Trehalose [extracellular space] <=> Trehalose [periplasm] | several | - | - | -
UMP transport via diffusion (extracellular to periplasm) | UMP [extracellular space] <=> UMP [periplasm] | several | - | - | -
Uric acid transport | Urate [extracellular space] <=> Urate [periplasm] | several | - | - | -
Uracil transport via diffusion (extracellular to periplasm) | Uracil [extracellular space] <=> Uracil [periplasm] | several | - | - | -
L-valine transport via diffusion (extracellular to periplasm) | L-Valine [extracellular space] <=> L-Valine [periplasm] | several | - | - | -
Xanthine transport via diffusion (extracellular to periplasm) | Xanthine [extracellular space] <=> Xanthine [periplasm] | several | - | - | -
D-xylose transport via diffusion (extracellular to periplasm) | D-Xylose [extracellular space] <=> D-Xylose [periplasm] | several | - | - | -

Subsystem: Transport, Outer Membrane Porin